Glycine, serine, alanine, and threonine metabolism in Enterococcus faecalis TR197
Subsystem of AGORA2 Enterococcus faecalis TR197, a genome-scale metabolic model of Enterococcus faecalis TR197, version 2.01. It holds 11 reactions and 11 genes.

1. aspartate kinase, irreversible (ASPKi)
   L-aspartate + ATP -> 4-Phospho-L-aspartate + ADP  (cytosol)
   Genes: 1169307.3.381.peg

2. aspartate-semialdehyde dehydrogenase (ASAD), EC 1.2.1.11
   L-Aspartate 4-semialdehyde + NADP+ + phosphate <-> 4-Phospho-L-aspartate + H+ + NADPH  (cytosol)
   Genes: 1169307.3.1362_2.peg

3. glycine cleavage complex (GCCb), EC 2.1.2.10
   S-Aminomethyldihydrolipoylprotein + 5,6,7,8-Tetrahydrofolate -> Dihydrolipolprotein + 5,10-Methylenetetrahydrofolate + Ammonium  (cytosol)
   Genes: unknown gene and WOK_RS16375

4. glycine-cleavage complex (GCCc), EC 1.8.1.4
   Dihydrolipolprotein + NAD+ -> H+ + Lipoylprotein + NADH  (cytosol)
   Genes: (WOK_RS16375 and unknown genes and WOK_RS16375 and unknown gene)

5. Glycine Hydroxymethyltransferase, Reversible (GHMT2r), EC 2.1.2.1
   L-serine + 5,6,7,8-Tetrahydrofolate <-> Glycine + H2O + 5,10-Methylenetetrahydrofolate  (cytosol)
   Genes: 1169307.3.2444.peg

6. homoserine dehydrogenase (NADH) (HSDx), EC 1.1.1.3
   L-homoserine + NAD+ <-> L-Aspartate 4-semialdehyde + H+ + NADH  (cytosol)
   Genes: 1169307.3.2361.peg

7. homoserine dehydrogenase (NADPH) (HSDy), EC 1.1.1.3
   L-homoserine + NADP+ <-> L-Aspartate 4-semialdehyde + H+ + NADPH  (cytosol)
   Genes: 1169307.3.2361.peg

8. homoserine kinase (HSK), EC 2.7.1.39
   ATP + L-homoserine -> ADP + H+ + O-phosphonato-L-homoserine(2-)  (cytosol)
   Genes: 1169307.3.2358_6.peg

9. Threonine Synthase (THRS), EC 4.2.3.1
   H2O + O-phosphonato-L-homoserine(2-) -> phosphate + L-threonine  (cytosol)
   Genes: 1169307.3.2359.peg or 1169307.3.2360.peg

10. 3-Phospho-D-glycerateNAD+ 2-oxidoreductase (PGCDr), EC 1.1.1.95
   3-Phospho-D-glycerate + NAD+ <-> 3-phosphonatooxypyruvate(3-) + H+ + NADH  (cytosol)
   Genes: 1169307.3.2837.peg or 1169307.3.3164.peg

11. serine-pyruvate aminotransferase (SPTc), EC 2.6.1.51
   Pyruvate + L-serine <-> L-alanine + 3-hydroxypyruvate  (cytosol)
   Genes: WOK_RS19360 and WOK_RS19360

Genes: 1169307.3.1362_2.peg, 1169307.3.381.peg, WOK_RS16375, 1169307.3.2444.peg, 1169307.3.2361.peg, 1169307.3.2358_6.peg, 1169307.3.2837.peg, 1169307.3.3164.peg, WOK_RS19360, 1169307.3.2359.peg, 1169307.3.2360.peg